One subsystem of EMBL GEMs Streptococcus sanguinis SK36, a genome-scale metabolic model of Streptococcus sanguinis SK36: 16 reactions and 14 genes.
The model file names no subsystems; reactions are grouped by the subsystem or pathway that their identifiers have in BiGG, VMH, KEGG or MetaCyc, so a group may be only a fragment of its pathway.

reaction | equation | compartment | EC | gene rule | PMID
4-aminobutyrate transaminase | 4-Aminobutanoate + 2-Oxoglutarate -> L-Glutamate + Succinic semialdehyde | cytosol | 2.6.1.19 | YP_001034486.1 | -
N-acetylglutamate synthase | Acetyl-CoA + L-Glutamate -> N-Acetyl-L-glutamate + CoA + H+ | cytosol | 2.3.1.1 | YP_001034740.1 | -
Acetylglutamate kinase | N-Acetyl-L-glutamate + ATP -> N-Acetyl-L-glutamyl 5-phosphate + ADP | cytosol | 2.7.2.8 | YP_001034741.1 | -
N-acetyl-g-glutamyl-phosphate reductase | N-Acetyl-L-glutamate 5-semialdehyde + NADP+ + Phosphate <-> N-Acetyl-L-glutamyl 5-phosphate + H+ + NADPH | cytosol | 1.2.1.38 | YP_001034739.1 | -
Acetylornithine transaminase | N2-Acetyl-L-ornithine + 2-Oxoglutarate <-> N-Acetyl-L-glutamate 5-semialdehyde + L-Glutamate | cytosol | 2.6.1.11 | YP_001034742.1 | -
N-acetylornithine deacetylase | N-Acetyl-L-glutamate 5-semialdehyde + H2O -> Acetate + L-Glutamate 5-semialdehyde | cytosol | - | - | -
L-glutamate 5-semialdehyde dehydratase (spontaneous) | L-Glutamate 5-semialdehyde -> 1-Pyrroline-5-carboxylate + H+ + H2O | cytosol | - | none (spontaneous) | -
Pyrroline-5-carboxylate reductase | 1-Pyrroline-5-carboxylate + 2 H+ + NADPH -> NADP+ + L-Proline | cytosol | 1.5.1.2 | YP_001035037.1 | -
Glutamate 5-kinase | ATP + L-Glutamate -> ADP + L-Glutamate 5-phosphate | cytosol | 2.7.2.11 | YP_001035035.1 | -
Glutamate-5-semialdehyde dehydrogenase | L-Glutamate 5-phosphate + H+ + NADPH -> L-Glutamate 5-semialdehyde + NADP+ + Phosphate | cytosol | 1.2.1.41 | YP_001035036.1 | -
Succinate-semialdehyde dehydrogenase (NAD) | H2O + NAD+ + Succinic semialdehyde -> 2 H+ + NADH + Succinate | cytosol | 1.2.1.24 | YP_001034755.1 | -
Succinate-semialdehyde dehydrogenase (NADP) | H2O + NADP+ + Succinic semialdehyde -> 2 H+ + NADPH + Succinate | cytosol | 1.2.1.79 | YP_001034755.1 | -
Carbamoyl-phosphate synthase (glutamine-hydrolysing) | 2 ATP + L-Glutamine + H2O + Bicarbonate -> 2 ADP + Carbamoyl phosphate + L-Glutamate + 2 H+ + Phosphate | cytosol | 6.3.5.5 | YP_001035290.1 and YP_001035291.1 | -
Ornithine carbamoyltransferase | Carbamoyl phosphate + Ornithine <-> L-Citrulline + H+ + Phosphate | cytosol | 2.1.3.3 | YP_001034722.1 | -
Argininosuccinate synthase | L-Aspartate + ATP + L-Citrulline -> AMP + N(omega)-(L-Arginino)succinate + H+ + Diphosphate | cytosol | 6.3.4.5 | YP_001036059.1 | -
Argininosuccinate lyase | N(omega)-(L-Arginino)succinate <-> L-Arginine + Fumarate | cytosol | 4.3.2.1 | YP_001036058.1 | -

Genes: YP_001034486.1, YP_001034741.1, YP_001034740.1, YP_001034742.1, YP_001034739.1, YP_001036058.1, YP_001036059.1, YP_001035290.1, YP_001035291.1, YP_001035036.1, YP_001035035.1, YP_001034722.1, YP_001035037.1, YP_001034755.1

Subsystem: Arginine and proline metabolism